Cardiolipin Biosynthesis CL(i-15:0/18:0/19:0/23:0) (SMP0240375)

Organism: Homo sapiens
Category: Metabolite Pathway / Metabolic

Summary
Cardiolipin (CL) is an important component of the inner mitochondrial membrane where it constitutes about 20% of the total lipid composition. It is essential for the optimal function of numerous enzymes that are involved in mitochondrial energy metabolism (Wikipedia). Cardiolipin biosynthesis occurs mainly in the mitochondria, but there also exists an alternative synthesis route for CDP-diacylglycerol that takes place in the endoplasmic reticulum. This second route may supplement this pathway. All membrane-localized enzymes are coloured dark green in the image. First, dihydroxyacetone phosphate (or glycerone phosphate) from glycolysis is used by the cytosolic enzyme glycerol-3-phosphate dehydrogenase [NAD(+)] to synthesize sn-glycerol 3-phosphate. Second, the mitochondrial outer membrane enzyme glycerol-3-phosphate acyltransferase esterifies an acyl-group to the sn-1 position of sn-glycerol 3-phosphate to form 1-acyl-sn-glycerol 3-phosphate (lysophosphatidic acid or LPA). Third, the enzyme 1-acyl-sn-glycerol-3-phosphate acyltransferase converts LPA into phosphatidic acid (PA or 1,2-diacyl-sn-glycerol 3-phosphate) by esterifying an acyl-group to the sn-2 position of the glycerol backbone. PA is then transferred to the inner mitochondrial membrane to continue cardiolipin synthesis. Fourth, magnesium-dependent phosphatidate cytidylyltransferase catalyzes the conversion of PA into CDP-diacylglycerol. Fifth, CDP-diacylglycerol--glycerol-3-phosphate 3-phosphatidyltransferase synthesizes phosphatidylglycerophosphate (PGP). Sixth, phosphatidylglycerophosphatase and protein-tyrosine phosphatase dephosphorylates PGP to form phosphatidylglycerol (PG). Last, cardiolipin synthase catalyzes the synthesis of cardiolipin by transferring a phosphatidyl group from a second CDP-diacylglycerol to PG. It requires a divalent metal cation cofactor.

Proteins
Glycerol-3-phosphate dehydrogenase [NAD(+)], cytoplasmic (GPD1, P21695); 1-Acyl-sn-glycerol-3-phosphate acyltransferase epsilon (AGPAT5, Q9NUQ2); Phosphatidate cytidylyltransferase 2 (CDS2, O95674); CDP-diacylglycerol--glycerol-3-phosphate 3-phosphatidyltransferase, mitochondrial (PGS1, Q32NB8); Phosphatidylglycerophosphatase and protein-tyrosine phosphatase 1 (PTPMT1, Q8WUK0); Cardiolipin synthase (CRLS1, Q9UJA2); Glycerol-3-phosphate acyltransferase

Genes in the diagram
GPAM

Metabolites
Coenzyme A; Cytidine monophosphate; Cytidine triphosphate; Dihydroxyacetone phosphate; Glycerol 3-phosphate; Hydrogen Ion; Isopentadecanoyl-CoA; LysoPA(i-15:0/0:0); NAD; NADH; PA(i-15:0/18:0); PG(16:0/16:0); Phosphate; Pyrophosphate; Stearoyl-CoA; Water

Reactions among these elements
1. Dihydroxyacetone phosphate + NADH => Glycerol 3-phosphate + NAD; catalysed by Glycerol-3-phosphate dehydrogenase [NAD(+)], cytoplasmic (GPD1)
2. Isopentadecanoyl-CoA + Glycerol 3-phosphate => Coenzyme A + LysoPA(i-15:0/0:0); catalysed by Glycerol-3-phosphate acyltransferase

References
PMID 16678169, PMID 21173190, PMID 22409430, PMID 16460752, PMID 24549054, PMID 7772607, PMID 14702039, PMID 17974005